GCF_000008765.1-checkpoint (canc1993/cheshire-gapfilling): Alternate Carbon Metabolism
Organism: an organism or community that the file does not name
101 reactions and 106 genes.
The model file names no subsystems; reactions are grouped by the subsystem or pathway that their identifiers have in BiGG, VMH, KEGG or MetaCyc, so a group may be only a fragment of its pathway.

1. 2-dehydro-D-gluconate reductase (NADH) (2DGLCNRx)
   H+ + NADH + 2-Dehydro-D-gluconate => D-Gluconate + NAD+  (cytosol)
   Genes: NP_346734.1

2. 5-dehydro-D-gluconate reductase (5DGLCNR), EC 1.1.1.69
   5-Dehydro-D-gluconate + H+ + NADPH <=> D-Gluconate + NADP+  (cytosol)
   Genes: G_NP_347001_1 or NP_349214.1

3. 2-dehydro-D-gluconate reductase (NADPH) (2DGLCNRy), EC 1.1.1.215
   H+ + NADPH + 2-Dehydro-D-gluconate => D-Gluconate + NADP+  (cytosol)
   Genes: NP_346734.1

4. Arabinose-5-phosphate isomerase (A5PISO), EC 5.3.1.13
   D-Ribulose 5-phosphate <=> D-Arabinose 5-phosphate  (cytosol)
   Genes: NP_347037.1

5. Arbutin 6-phosphate glucohydrolase (AB6PGH), EC 3.2.1.86
   Arbutin 6-phosphate + H2O => D-Glucose 6-phosphate + Hydroquinone  (cytosol)
   Genes: G_NP_149175_1 or NP_347025.1 or NP_347172.1 or NP_347379.1 or NP_347718.1 or NP_348033.1 or NP_348036.1

6. Phosphoglucomutase (PGMT), EC 5.4.2.5
   D-Glucose 1-phosphate <=> D-Glucose 6-phosphate  (cytosol)
   Genes: G_NP_347124_1 or NP_347269.1 or NP_347349.1 or NP_347491.1 or NP_348953.1

7. Acetyl-CoA:acetoacetyl-CoA transferase (ACACCT), EC 2.8.3.8
   Acetoacetate + Acetyl-CoA => Acetoacetyl-CoA + Acetate  (cytosol)
   Genes: G_NP_149326_1 or NP_149327.1 or (G_NP_149326_1 and NP_149327.1)

8. N-acetylmuramate 6-phosphate hydrolase (ACM6PH), EC 4.2.1.126
   N-acetylmuramate 6-phosphate + H2O => N-Acetyl-D-glucosamine 6-phosphate + D-Lactate  (cytosol)
   Genes: NP_346817.1

9. N-acetylglucosamine-6-phosphate deacetylase (AGDC), EC 3.5.1.25
   N-Acetyl-D-glucosamine 6-phosphate + H2O => Acetate + D-Glucosamine 6-phosphate  (cytosol)
   Genes: NP_346830.1

10. Glucosamine-6-phosphate deaminase (G6PDA), EC 3.5.99.6
   D-Glucosamine 6-phosphate + H2O => D-Fructose 6-phosphate + Ammonium  (cytosol)
   Genes: NP_346829.1

11. D-fructose 6-phosphate phosphatase (F6PP)
   D-Fructose 6-phosphate + H2O => D-Fructose + Phosphate  (cytosol)
   Genes: NP_347266.1

12. Hexokinase (D-fructose:ATP) (HEX7), EC 2.7.1.4
   ATP + D-Fructose => ADP + D-Fructose 6-phosphate + H+  (cytosol)
   Genes: G_NP_347064_1 or NP_348150.1 or NP_349220.1

13. Mannitol-1-phosphate 5-dehydrogenase (M1PD), EC 1.1.1.17
   D-Mannitol 1-phosphate + NAD+ <=> D-Fructose 6-phosphate + H+ + NADH  (cytosol)
   Genes: NP_346801.1

14. Mannose-6-phosphate isomerase (MAN6PI), EC 5.3.1.8
   D-Mannose 6-phosphate <=> D-Fructose 6-phosphate  (cytosol)
   Genes: G_NP_349520_1 or NP_349582.1 or NP_349672.1

15. N-acetylmannosamine 6-phosphate epimerase (AMANAPEr), EC 5.1.3.9
   N-Acetyl-D-mannosamine 6-phosphate <=> N-Acetyl-D-glucosamine 6-phosphate  (cytosol)

16. Alcohol dehydrogenase (glycerol) (ALCD19), EC 1.1.1.72
   D-Glyceraldehyde + H+ + NADH <=> Glycerol + NAD+  (cytosol)
   Genes: G_NP_149223_1 or (G_NP_348201_1 and NP_349982.1)

17. Glycerol kinase (GLYK), EC 2.7.1.30
   ATP + Glycerol => ADP + Glycerol 3-phosphate + H+  (cytosol)
   Genes: NP_347950.1

18. Glycerol-3-phosphate dehydrogenase (NADP) (G3PD2), EC 1.1.1.94
   Glycerol 3-phosphate + NADP+ <=> Dihydroxyacetone phosphate + H+ + NADPH  (cytosol)
   Genes: NP_348338.1

19. Rhamnulose-1-phosphate aldolase (RMPA), EC 4.1.2.19
   L-Rhamnulose 1-phosphate <=> Dihydroxyacetone phosphate + L-Lactaldehyde  (cytosol)

20. Tagatose-bisphosphate aldolase (TGBPA), EC 4.1.2.40
   D-Tagatose 1,6-biphosphate <=> Dihydroxyacetone phosphate + Glyceraldehyde 3-phosphate  (cytosol)
   Genes: G_NP_347463_1 or NP_349554.1

21. Lactaldehyde dehydrogenase (LCADi), EC 1.2.1.22
   H2O + L-Lactaldehyde + NAD+ => 2 H+ + L-Lactate + NADH  (cytosol)
   Genes: NP_350239.1

22. Lacaldehyde reductase (S-propane-1,2-diol forming) (LCARS), EC 1.1.1.77
   H+ + L-Lactaldehyde + NADH <=> (S)-Propane-1,2-diol + NAD+  (cytosol)
   Genes: NP_149223.1

23. Glycerol-3-phosphatase (G3PT), EC 3.1.3.21
   Glycerol 3-phosphate + H2O => Glycerol + Phosphate  (cytosol)
   Genes: NP_347266.1

24. Alcohol dehydrogenase (butanol) (ALCD4), EC 1.1.1, 1.1.1.-
   NAD+ + Butanol <=> Butanal + H+ + NADH  (cytosol)
   Genes: G_NP_149199_1 or NP_149223.1

25. Aldehyde dehydrogenase (butanal, NAD) (ALDD4)
   Butanal + H2O + NAD+ => Butyrate (n-C4:0) + 2 H+ + NADH  (cytosol)
   Genes: NP_350239.1

26. Acetyl-CoA:butyrate-CoA transferase (BUTCT), EC 2.8.3.8
   Acetyl-CoA + Butyrate (n-C4:0) => Acetate + Butanoyl-CoA  (cytosol)
   Genes: G_NP_149326_1 or NP_149327.1 or (G_NP_149326_1 and NP_149327.1)

27. Aldehyde dehydrogenase (phenylacetaldehyde, NAD) (ALDD19xr), EC 1.2.1.5
   H2O + NAD+ + Phenylacetaldehyde <=> 2 H+ + NADH + Phenylacetic acid  (cytosol)
   Genes: NP_350239.1

28. Altronate hydrolase (ALTRH), EC 4.2.1.7
   D-Altronate => 2-Dehydro-3-deoxy-D-gluconate + H2O  (cytosol)
   Genes: NP_347333.1

29. 2-dehydro-3-deoxygluconokinase (DDGLK), EC 2.7.1.45
   2-Dehydro-3-deoxy-D-gluconate + ATP => 2-Dehydro-3-deoxy-D-gluconate 6-phosphate + ADP + H+  (cytosol)
   Genes: G_NP_347035_1 or NP_349291.1

30. N-acetyl-D-mannosamine kinase (AMANK), EC 2.7.1.60
   N-Acetyl-D-mannosamine + ATP => N-Acetyl-D-mannosamine 6-phosphate + ADP + H+  (cytosol)
   Genes: G_NP_347720_1 or NP_347723.1 or NP_349220.1 or NP_350254.1

31. L-fucose isomerase (ARABDI), EC 5.3.1.3
   D Arabinose <=> D-Ribulose  (cytosol)
   Genes: NP_348461.1

32. L-arabinose isomerase (ARAI), EC 5.3.1.4
   L-Arabinose <=> L-Ribulose  (cytosol)
   Genes: G_NP_347970_1 or NP_347974.1

33. L-ribulokinase (L-ribulose) (RBK_L1), EC 2.7.1.16
   ATP + L-Ribulose => ADP + H+ + L-Ribulose 5-phosphate  (cytosol)
   Genes: NP_347972.1

34. L-ribulose-phosphate 4-epimerase (RBP4E), EC 5.1.3.4
   L-Ribulose 5-phosphate <=> D-Xylulose 5-phosphate  (cytosol)
   Genes: NP_347969.1

35. 6-phospho-beta-glucosidase (BGLA1)
   H2O + 6pgg c => D-Glucose 6-phosphate + D-Glucose  (cytosol)
   Genes: G_NP_149175_1 or NP_347172.1 or NP_350016.1

36. 3,5-cyclic-nucleotide phosphodiesterase (CDGUNPD)
   H2O + Cyclic diguanosine monophosphate => H+ + 5-Phosphoguanylyl(3->5)guanosine  (cytosol)
   Genes: G_NP_346918_1 or NP_347115.1 or NP_347268.1 or NP_347489.1 or NP_349308.1 or NP_349845.1 or NP_350000.1

37. Diacetylchitobiose-6-phosphate hydrolase (DC6PH)
   Diacetylchitobiose-6-phosphate + H2O => N-Acetyl-D-glucosamine + N-Acetyl-D-glucosamine 6-phosphate  (cytosol)
   Genes: NP_347172.1

38. Dihydroxyacetone phosphotransferase (DHAPT), EC 2.7.1.121
   Dihydroxyacetone + Phosphoenolpyruvate => Dihydroxyacetone phosphate + Pyruvate  (cytosol)
   Genes: G_NP_347437_1 or NP_349687.1

39. Deoxyribokinase (DRBK), EC 2.7.1.15
   ATP + Deoxyribose => 2-Deoxy-D-ribose 5-phosphate + ADP + H+  (cytosol)
   Genes: G_NP_346873_1 or NP_347064.1

40. Deoxyribose-phosphate aldolase (DRPA), EC 4.1.2.4
   2-Deoxy-D-ribose 5-phosphate => Acetaldehyde + Glyceraldehyde 3-phosphate  (cytosol)
   Genes: NP_348172.1

41. Aldehyde dehydrogenase (acetaldehyde, NAD) (ALDD2x), EC 1.2.1.5
   Acetaldehyde + H2O + NAD+ => Acetate + 2 H+ + NADH  (cytosol)
   Genes: NP_350239.1

42. Phosphopentomutase 2 (deoxyribose) (PPM2), EC 5.4.2.7
   2-Deoxy-D-ribose 1-phosphate <=> 2-Deoxy-D-ribose 5-phosphate  (cytosol)
   Genes: NP_348684.1

43. Beta-fructofuranosidase (FFSD), EC 3.2.1.26
   H2O + Sucrose 6-phosphate => D-Fructose + D-Glucose 6-phosphate  (cytosol)
   Genes: G_NP_347065_1 or NP_348090.1

44. Fructose-1-phosphate kinase (FRUK), EC 2.7.1.56
   ATP + D-Fructose 1-phosphate => ADP + D-Fructose 1,6-bisphosphate + H+  (cytosol)
   Genes: G_NP_346873_1 or NP_349553.1

45. A-galactosidase (melibiose) (GALS3), EC 3.2.1.22
   H2O + Melibiose => D-Galactose + D-Glucose  (cytosol)
   Genes: NP_348869.1

46. Galactokinase (GALKr), EC 2.7.1.6
   ATP + D-Galactose <=> ADP + Alpha-D-Galactose 1-phosphate + H+  (cytosol)
   Genes: NP_349561.1

47. UDPglucose--hexose-1-phosphate uridylyltransferase (UGLT), EC 2.7.7.12
   Alpha-D-Galactose 1-phosphate + UDPglucose <=> D-Glucose 1-phosphate + UDPgalactose  (cytosol)
   Genes: NP_349448.1

48. Maltodextrin phosphorylase (maltopentaose) (MLTP1), EC 2.4.1.1
   Maltopentaose + Phosphate <=> D-Glucose 1-phosphate + Maltotetraose  (cytosol)
   Genes: NP_348290.1

49. Maltodextrin phosphorylase (maltohexaose) (MLTP2), EC 2.4.1.1
   Maltohexaose + Phosphate <=> D-Glucose 1-phosphate + Maltopentaose  (cytosol)
   Genes: NP_348290.1

50. Maltodextrin phosphorylase (maltoheptaose) (MLTP3), EC 2.4.1.1
   Maltoheptaose + Phosphate <=> D-Glucose 1-phosphate + Maltohexaose  (cytosol)
   Genes: NP_348290.1

51. Maltodextrin glucosidase (maltohexaose) (MLTG4), EC 3.2.1.20
   H2O + Maltohexaose => D-Glucose + Maltopentaose  (cytosol)
   Genes: G_NP_348869_1 or NP_349293.1

52. Maltodextrin glucosidase (maltopentaose) (MLTG3), EC 3.2.1.74
   H2O + Maltopentaose => D-Glucose + Maltotetraose  (cytosol)
   Genes: G_NP_348869_1 or NP_349293.1

53. Maltodextrin glucosidase (maltotetraose) (MLTG2)
   H2O + Maltotetraose => D-Glucose + Maltotriose  (cytosol)
   Genes: G_NP_348869_1 or NP_349293.1

54. Maltodextrin glucosidase (maltotriose) (MLTG1), EC 3.2.1.20
   H2O + Maltotriose => D-Glucose + Maltose  (cytosol)
   Genes: G_NP_348869_1 or NP_349293.1

55. Maltose trehalose isomerase (MTI), EC 5.4.99.16
   Trehalose <=> Maltose  (cytosol)

56. UDPglucose 4-epimerase (UDPG4E), EC 5.1.3.2
   UDPglucose <=> UDPgalactose  (cytosol)
   Genes: G_NP_347367_1 or NP_348057.1 or NP_348950.1 or NP_349562.1

57. Glucuronate isomerase (D-glucuronate) (GUI1), EC 5.3.1.12
   D-Glucuronate <=> D-Fructuronate  (cytosol)
   Genes: NP_347329.1

58. Mannonate oxidoreductase (MANAO), EC 1.1.1.57
   D-Mannonate + NAD+ <=> D-Fructuronate + H+ + NADH  (cytosol)

59. Glucuronate isomerase (D-galacturonate) (GUI2), EC 5.3.1.12
   D-Galacturonate <=> D-Tagaturonate  (cytosol)
   Genes: NP_347329.1

60. Tagaturonate reductase (TAGURr), EC 1.1.1.58
   D-Altronate + NAD+ <=> H+ + NADH + D-Tagaturonate  (cytosol)
   Genes: NP_347332.1

61. 3-hydroxyadipyl-CoA dehydrogenase (NAD+) (HADPCOADH3), EC 1.1.1.35
   (3S)-3-Hydroxyadipyl-CoA + NAD+ <=> H+ + NADH + 3-Oxoadipyl-CoA  (cytosol)
   Genes: NP_349314.1

62. Hydroxypyruvate reductase (NADH) (HPYRRx), EC 1.1.1.81
   H+ + Hydroxypyruvate + NADH => (R)-Glycerate + NAD+  (cytosol)
   Genes: G_NP_346662_1 or NP_346734.1 or NP_347005.1 or NP_349547.1

63. Tartronate semialdehyde reductase (TRSARr), EC 1.1.1.60
   2-Hydroxy-3-oxopropanoate + H+ + NADH <=> (R)-Glycerate + NAD+  (cytosol)
   Genes: NP_349934.1

64. Hydroxypyruvate reductase (NADPH) (HPYRRy), EC 1.1.1.81
   H+ + Hydroxypyruvate + NADPH => (R)-Glycerate + NADP+  (cytosol)
   Genes: G_NP_346662_1 or NP_346734.1 or NP_347005.1

65. Acetyl-CoA:hexanoate-CoA transferase (HXCT), EC 2.8.3.8
   Acetyl-CoA + Hexanoate (n-C6:0) => Acetate + Hexanoyl-CoA (n-C6:0CoA)  (cytosol)
   Genes: G_NP_149326_1 or NP_149327.1 or (G_NP_149326_1 and NP_149327.1)

66. Ketoinositol reductase (INOSR)
   Myo-Inositol + NADP+ <=> H+ + NADPH + 2-Inosose  (cytosol)

67. B-galactosidase (LACZ), EC 3.2.1.23
   H2O + Lactose => D-Galactose + D-Glucose  (cytosol)
   Genes: NP_347709.1

68. B-galactosidase (LACZpp), EC 3.2.1.23
   H2O + Lactose => D-Galactose + D-Glucose  (periplasm)
   Genes: NP_347709.1

69. 2-methylcitrate dehydratase (MCITD), EC 4.2.1.79
   2-Methylcitrate => Cis-2-Methylaconitate + H2O  (cytosol)

70. 2-methylisocitrate dehydratase (MICITDr), EC 4.2.1.99
   Cis-2-Methylaconitate + H2O <=> Methylisocitrate  (cytosol)
   Genes: NP_347607.1

71. Maltodextrin glucosidase (maltoheptaose) (MLTG5), EC 3.2.1.20
   H2O + Maltoheptaose => D-Glucose + Maltohexaose  (cytosol)
   Genes: G_NP_348869_1 or NP_349293.1

72. Methylmalonyl-CoA mutase (MMM2), EC 5.4.99.2
   Succinyl-CoA => (R)-Methylmalonyl-CoA  (cytosol)
   Genes: NP_350249.1

73. Methylmalonyl-CoA epimerase (MME), EC 5.1.99.1
   (R)-Methylmalonyl-CoA <=> (S)-Methylmalonyl-CoA  (cytosol)

74. D-mannonate hydrolyase (MNNH), EC 4.2.1.8
   D-Mannonate => 2-Dehydro-3-deoxy-D-gluconate + H2O  (cytosol)
   Genes: NP_347960.1

75. 2-Oxobutanoate formate lyase (OBTFL), EC 2.3.1.54
   2-Oxobutanoate + CoA => Formate + Propanoyl-CoA  (cytosol)
   Genes: G_NP_347616_1 or NP_347617.1 or (G_NP_347616_1 and NP_347617.1)

76. Pyruvate synthase (POR3b)
   2-Oxobutanoate + CoA + Ferredoxin (oxidized form 4:2) <=> CO2 + H+ + Propanoyl-CoA + Ferredoxin (reduced form 4:2)  (cytosol)
   Genes: NP_349073.1

77. 4-methyl-2-oxopentaoate dehydrogenase (ferredoxin) (VOR1b)
   4-Methyl-2-oxopentanoate + CoA + Ferredoxin (oxidized form 4:2) <=> CO2 + H+ + Isovaleryl-CoA + Ferredoxin (reduced form 4:2)  (cytosol)
   Genes: NP_349073.1

78. 3-methyl-2-oxobutanoate dehydrogenase (ferredoxin) (VOR2b)
   3-Methyl-2-oxobutanoate + CoA + Ferredoxin (oxidized form 4:2) <=> CO2 + H+ + Isobutyryl-CoA + Ferredoxin (reduced form 4:2)  (cytosol)
   Genes: NP_349073.1

79. 3-methyl-2-oxopentanoate dehydrogenase (ferredoxin) (VOR3b)
   (S)-3-Methyl-2-oxopentanoate + CoA + Ferredoxin (oxidized form 4:2) <=> CO2 + H+ + 2-Methylbutanoyl-CoA + Ferredoxin (reduced form 4:2)  (cytosol)
   Genes: NP_349073.1

80. Phosphate acetyltransferase (PTA2), EC 2.3.1.8
   Phosphate + Propanoyl-CoA => CoA + Propanoyl phosphate  (cytosol)
   Genes: G_NP_348368_1 or NP_349676.1

81. Propionate kinase (PPAKr), EC 2.7.2.15
   ADP + Propanoyl phosphate <=> ATP + Propionate (n-C3:0)  (cytosol)
   Genes: NP_348369.1

82. Acetate-CoA ligase (ADP-forming) (ACCOAL), EC 6.2.1.13
   ATP + CoA + Propionate (n-C3:0) => ADP + Phosphate + Propanoyl-CoA  (cytosol)

83. Phosphofructokinase (PFK_2), EC 2.7.1.56
   ATP + D-Tagatose 6-phosphate => ADP + H+ + D-Tagatose 1,6-biphosphate  (cytosol)
   Genes: G_NP_347157_1 or NP_349553.1

84. Phosphoglycolate phosphatase (PGLYCP), EC 3.1.3.18
   2-Phosphoglycolate + H2O => Glycolate + Phosphate  (cytosol)
   Genes: G_NP_346797_1 or NP_347058.1 or NP_347269.1 or YP_008920786.1

85. Glycolate oxidase (GLYCTO2)
   Glycolate + Ubiquinone-8 => Glyoxylate + Ubiquinol-8  (cytosol)
   Genes: NP_349153.1

86. Glycine transaminase (GLYTA), EC 2.6.1.44
   L-Glutamate + Glyoxylate => 2-Oxoglutarate + Glycine  (cytosol)
   Genes: NP_346661.1

87. Glycolate oxidase (GLYCTO3)
   Glycolate + Menaquinone 8 => Glyoxylate + Menaquinol 8  (cytosol)
   Genes: NP_349153.1

88. Glycolate oxidase (GLYCTO4)
   2-Demethylmenaquinone 8 + Glycolate => 2-Demethylmenaquinol 8 + Glyoxylate  (cytosol)
   Genes: NP_349153.1

89. Phosphomannomutase (PMANM), EC 5.4.2.8
   D-Mannose 1-phosphate <=> D-Mannose 6-phosphate  (cytosol)
   Genes: G_NP_347124_1 or NP_348953.1 or NP_349582.1

90. Mannose 6-phosphate phosphatase (MN6PP)
   H2O + D-Mannose 6-phosphate => D-Mannose + Phosphate  (cytosol)
   Genes: NP_347266.1

91. Phosphopentomutase (PPM), EC 5.4.2, 5.4.2.2, 5.4.2.7
   Alpha-D-Ribose 1-phosphate <=> Alpha-D-Ribose 5-phosphate  (cytosol)
   Genes: G_NP_348684_1 or NP_348953.1

92. Ribose 5-phosphate phosphatase (R5PP)
   H2O + Alpha-D-Ribose 5-phosphate => Phosphate + D-Ribose  (cytosol)
   Genes: NP_347266.1

93. Ribokinase (RBK), EC 2.7.1.15
   ATP + D-Ribose => ADP + H+ + Alpha-D-Ribose 5-phosphate  (cytosol)
   Genes: G_NP_346873_1 or NP_347035.1 or NP_347064.1

94. L-rhamnose isomerase (RMI), EC 5.3.1.14
   L-Rhamnose <=> L-Rhamnulose  (cytosol)

95. Rhamnulokinase (RMK), EC 2.7.1.5
   ATP + L-Rhamnulose => ADP + H+ + L-Rhamnulose 1-phosphate  (cytosol)

96. Sucrose hydrolyzing enzyme (SUCR), EC 3.2.1.48
   H2O + Sucrose => D-Fructose + D-Glucose  (cytosol)
   Genes: G_NP_347065_1 or NP_348090.1

97. L(+)-tartrate dehydratase (TARTD), EC 4.2.1.32
   L-tartrate => H2O + Oxaloacetate  (cytosol)
   Genes: G_NP_349690_1 or NP_349691.1

98. UDP-N-acetyl-D-glucosamine pyrophosphohydrolase (periplasm) (UACGAMPpp), EC 3.6.1.45
   H2O + UDP-N-acetyl-D-glucosamine => N-Acetyl-D-glucosamine 1-phosphate + 2 H+ + UMP  (periplasm)
   Genes: NP_346993.1

99. N-acetyl-D-glucosamine 1-phosphatase (periplasm) (ACGAM1PPpp), EC 3.1.3.10
   N-Acetyl-D-glucosamine 1-phosphate + H2O => N-Acetyl-D-glucosamine + Phosphate  (periplasm)

100. Xylose isomerase (XYLI1), EC 5.3.1.5
   D-Xylose <=> D-Xylulose  (cytosol)

101. Xylulokinase (XYLK), EC 2.7.1.17
   ATP + D-Xylulose => ADP + H+ + D-Xylulose 5-phosphate  (cytosol)
   Genes: NP_349219.1

Genes: NP_346734.1, G_NP_347001_1, NP_349214.1, NP_347037.1, G_NP_149175_1, NP_347025.1, NP_347172.1, NP_347379.1, NP_347718.1, NP_348033.1, NP_348036.1, G_NP_149326_1, NP_149327.1, NP_346817.1, NP_346830.1, G_NP_149223_1, G_NP_348201_1, NP_349982.1, G_NP_149199_1, NP_149223.1, NP_350239.1, NP_347333.1, G_NP_347720_1, NP_347723.1, NP_349220.1, NP_350254.1, NP_348461.1, G_NP_347970_1, NP_347974.1, NP_350016.1, G_NP_346918_1, NP_347115.1, NP_347268.1, NP_347489.1, NP_349308.1, NP_349845.1, NP_350000.1, G_NP_347035_1, NP_349291.1, G_NP_347437_1, NP_349687.1, G_NP_346873_1, NP_347064.1, NP_348172.1, NP_347266.1, G_NP_347065_1, NP_348090.1, NP_349553.1, NP_348338.1, NP_346829.1, NP_349561.1, NP_348869.1, NP_349153.1, NP_347950.1, NP_346661.1, NP_347329.1, NP_349314.1, G_NP_347064_1, NP_348150.1, G_NP_346662_1, NP_347005.1, NP_349547.1, NP_347709.1, NP_346801.1, G_NP_349520_1, NP_349582.1, NP_349672.1, NP_347607.1, G_NP_348869_1, NP_349293.1, NP_348290.1, NP_350249.1, NP_347960.1, G_NP_347616_1, NP_347617.1, G_NP_347157_1, G_NP_346797_1, NP_347058.1, NP_347269.1, YP_008920786.1, G_NP_347124_1, NP_347349.1, NP_347491.1, NP_348953.1, NP_349073.1, NP_348369.1, G_NP_348684_1, NP_348684.1, G_NP_348368_1, NP_349676.1, NP_347035.1, NP_347972.1, NP_347969.1, NP_347332.1, G_NP_349690_1, NP_349691.1, G_NP_347463_1, NP_349554.1, NP_349934.1, NP_346993.1, G_NP_347367_1, NP_348057.1, NP_348950.1, NP_349562.1, NP_349448.1, NP_349219.1